AGORA2 Acinetobacter baumannii AB 1536 8: Nitrogen metabolism
Organism: Acinetobacter baumannii AB 1536 8
3 reactions and 2 genes.

1. nitrate reductase NADH, EC 1.7.1.1
   H+ + NADH + Nitrate -> H2O + NAD+ + Nitrite  (cytosol)
   Genes: 1221244.3.602_37.peg

2. nitrate reductase NADPH, EC 1.7.1.3
   H+ + NADPH + Nitrate -> H2O + NADP+ + Nitrite  (cytosol)
   Genes: 1221244.3.602_37.peg

3. Ureidoglycolate hydrolase, EC 3.5.3.19
   H2O + 2 H+ + (-)-Ureidoglycolate -> CO2 + glyoxylate + 2 Ammonium  (cytosol)
   Genes: B740_RS0118580